Methionine Metabolism in Mycobacterium tuberculosis variant bovis BCG str. Pasteur 1173P2
Subsystem of No description (dengxiao01/model_contorl), a genome-scale metabolic model of Mycobacterium tuberculosis variant bovis BCG str. Pasteur 1173P2. It holds 3 reactions and 3 genes.
The model file names no subsystems; reactions are grouped by the subsystem or pathway that their identifiers have in BiGG, VMH, KEGG or MetaCyc, so a group may be only a fragment of its pathway.

1. mnxr188373, EC 2.5.1.6
   (S)-S-adenosyl-L-methionine + diphosphate + phosphate ⇌ ATP + L-methionine + H2O  (generic compartment 1)
   Genes: metK;BCG_1453

2. mnxr145603, EC 2.1.1.14
   tetrahydropteroyltri-L-glutamate + L-methionine ⇌ L-homocysteine + 5-methyltetrahydropteroyltri-L-glutamate  (generic compartment 1)
   Genes: metE;BCG_1194c

3. mnxr190611, EC 3.3.1.1
   S-adenosyl-L-homocysteine + H2O ⇌ adenosine + L-homocysteine  (generic compartment 1)
   Genes: ahcY;BCG_3277c

Genes: metE;BCG_1194c, metK;BCG_1453, ahcY;BCG_3277c